One subsystem of target_model_temp_malcoa (kaist-sbml/gem), a genome-scale metabolic model of an organism or community that the file does not name: 7 reactions and 6 genes.

1. S-aminomethyldihydrolipoylprotein:(6S)-tetrahydrofolate aminomethyltransferase (ammonia-forming)
   Ammonium + dihydrolipoylprotein + 5,10-Methylenetetrahydrofolate ⇌ S(8)-aminomethyldihydrolipoylprotein + 5,6,7,8-Tetrahydrofolate  (cytoplasm)
   Genes: SVEN_RS19510

2. aminoacetone:oxygen oxidoreductase(deaminating)
   methylglyoxal + Ammonium + Hydrogen peroxide ⇌ ammonioacetone + H2O + O2  (cytoplasm)
   Genes: SVEN_RS29280

3. Ectoine hydro-lyase
   H2O + Ectoine ⇌ N(gamma)-Acetyldiaminobutyrate  (cytoplasm)
   Genes: SVEN_RS01085

4. acetyl-CoA:L-2,4-diaminobutanoate N4-acetyltransferase
   H+ + Coenzyme A + N(gamma)-Acetyldiaminobutyrate ⇌ Acetyl-CoA + L-2,4-diazaniumylbutyrate  (cytoplasm)
   Genes: SVEN_RS01075

5. rxn12191
   Nicotinamide adenine dinucleotide phosphate - reduced + H+ + Betaine aldehyde ⇌ Nicotinamide adenine dinucleotide phosphate + Choline  (cytoplasm)
   Genes: SVEN_RS09820

6. choline dehydrogenase
   Nicotinamide adenine dinucleotide - reduced + Betaine aldehyde + H+ ⇌ Nicotinamide adenine dinucleotide + Choline  (cytoplasm)
   Genes: SVEN_RS09820

7. glycine:oxygen oxidoreductase (deaminating);
   H2O + Glycine + O2 ⇌ Hydrogen peroxide + Ammonium + Glyoxylate  (cytoplasm)
   Genes: SVEN_RS35350

Subsystem: Glycine, serine and threonine metabolism